Pathway: Phosphotransferase system (PTS) - Cobetia sp. 4B
KEGG pathway cobb02060
Organism: Cobetia sp. 4B (Prokaryotes > Bacteria > other Gammaproteobacteria > Cobetia)
Projected from a reference pathway through KEGG orthologs, so not all of it need apply to this organism.
Class: Environmental Information Processing > Membrane transport

The phosphoenolpyruvate (PEP)-dependent phosphotransferase system (PTS) is a major mechanism used by bacteria for uptake of carbohydrates, particularly hexoses, hexitols, and disaccharides, where the source of energy is from PEP. The PTS consists of two general components, enzyme I (EI) and histidine phosphocarrier protein (HPr), and of membrane-bound sugar specific permeases (enzymes II). Each enzyme II (EII) complex consists of one or two hydrophobic integral membrane domains (domains C and D) and two hydrophilic domains (domains A and B). EII complexes may exist as distinct proteins or as a single multidomain protein. The PTS catalyzes the uptake of carbohydrates and their conversion into their respective phosphoesters during transport. There are four successive phosphoryl transfers in the PTS. Initial autophosphorylation of EI, using PEP as a substrate, is followed by transfer of the phosphoryl group from EI to HPr. EIIA catalyzes the self-phosphoryl transfer from HPr after which the phosphoryl group is transferred to histidine or cysteine residues of EIIB. The sugar is transported through the membrane-bound EIIC and is phosphorylated by the appropriate sugar-specific EIIB.

## Interactions and regulation (reference wiring, genes placed by orthology)
- ptsP activates H2O77_14520 [fruA] by phosphorylation.
- H2O77_14525 [fruK] is linked to beta-D-Fructose 1,6-bisphosphate (relation type not given).
- ptsP activates H2O77_03410 [ptsO] by phosphorylation.
- H2O77_03410 [ptsO] activates H2O77_03420 [ptsN] by phosphorylation.
- Nitrogen is linked to H2O77_03420 [ptsN] (relation type not given).

## Genes
- ptsP (H2O77_14530): phosphoenolpyruvate--protein phosphotransferase [K23993; EC 2.7.3.9, 2.7.1.202]
- H2O77_14520: PTS fructose-like transporter subunit IIB [K02770; EC 2.7.1.202]
- H2O77_14525: 1-phosphofructokinase family hexose kinase [K00882; EC 2.7.1.56]
- ptsP (H2O77_13645): phosphoenolpyruvate--protein phosphotransferase [K08484; EC 2.7.3.9]
- H2O77_03410: HPr family phosphocarrier protein [K08485]
- H2O77_03420: PTS sugar transporter subunit IIA [K02806; EC 2.7.1.-]
